One subsystem of AGORA2 Lactobacillus helveticus DPC 4571, a genome-scale metabolic model of Lactobacillus helveticus DPC 4571, version 2.01: 5 reactions and 8 genes.
Reactions are grouped by the subsystem they have in other AGORA2 strains.

1. Citrate Lyase, EC 4.1.3.6
   Citrate => Acetate + Oxaloacetate  (cytoplasm)
   Genes: 405566.17.peg.1048 or 405566.17.peg.1047 or 405566.17.peg.1049

2. phosphoenolpyruvate carboxykinase, EC 4.1.1.49
   ATP + Oxaloacetate => ADP + Carbon dioxide + Phosphoenolpyruvate  (cytoplasm)
   Genes: 405566.6.519_20.peg or 405566.6.520_20.peg or 405566.6.521_20.peg

3. fumarate reductase, EC 1.3.99.1
   2-Demethylmenaquinol 8 + Fumarate => 2-Demethylmenaquinone 8 + Succinate  (cytoplasm)
   Genes: 405566.17.peg.1027

4. fumarate reductase, EC 1.3.99.1
   Fumarate + Ubiquinol-8 => Ubiquinone-8 + Succinate  (cytoplasm)

5. Fumarase, EC 4.2.1.2
   Fumarate + Water <=> L-malate  (cytoplasm)
   Genes: 405566.6.1010_36.peg

Subsystem: Citric acid cycle